# Sphingolipid metabolism - Salmonella enterica subsp. enterica serovar Typhimurium U288
KEGG pathway setu00600
Organism: Salmonella enterica subsp. enterica serovar Typhimurium U288 (Prokaryotes > Bacteria > Enterobacteria > Salmonella)
Genes are placed on KEGG's reference pathway by orthology. The organism may not use every step.
Only part of this genome's gene assignments is listed here.
Class: Metabolism > Lipid metabolism

[Reactions]
  Digalactosylceramide => Galactosylceramide. Digalactosylceramide + H2O <=> Galactosylceramide + D-Galactose (R04019, EC 3.2.1.22). Catalysed by alpha-galactosidase: STU288_21585.
  Glucosylceramide => N-Acylsphingosine. Glucosylceramide + H2O <=> D-Glucose + N-Acylsphingosine (R01498, EC 3.2.1.45). Catalysed by glucosylceramidase: STU288_22200.
  alpha-D-Galactosyl-(1->4)-beta-D-galactosyl-(1->4)-beta-D-glucosyl-(1<->1)-ceramide => Lactosylceramide. alpha-D-Galactosyl-(1->4)-beta-D-galactosyl-(1->4)-beta-D-glucosyl-(1<->1)-ceramide + H2O <=> D-Galactose + Lactosylceramide (R03618, EC 3.2.1.22). Catalysed by alpha-galactosidase: STU288_21585.
  D-Glucosylsphingosine => Sphingosine. D-Glucosylsphingosine + H2O <=> D-Glucose + Sphingosine (R13178, EC 3.2.1.45). Catalysed by glucosylceramidase: STU288_22200.
